Transport [ce, erm] in Saccharomyces cerevisiae S288C
Subsystem of Model Exported from COBRA Toolbox (hongzhonglu/yeast_GEM_multi_omics_analysis), a genome-scale metabolic model of Saccharomyces cerevisiae S288C. It holds 60 reactions and 2 genes.

1. 1-phosphatidyl-1D-myo-inositol (1-16:0, 2-16:1) transport, ER membrane-cell envelope (r_3869)
   1-phosphatidyl-1D-myo-inositol (1-16:0, 2-16:1) (s_3118) <=> 1-phosphatidyl-1D-myo-inositol (1-16:0, 2-16:1) (s_3323)  (cytoplasm)

2. 1-phosphatidyl-1D-myo-inositol (1-16:1, 2-16:1) transport, ER membrane-cell envelope (r_3870)
   1-phosphatidyl-1D-myo-inositol (1-16:1, 2-16:1) (s_3119) <=> 1-phosphatidyl-1D-myo-inositol (1-16:1, 2-16:1) (s_3326)  (cytoplasm)

3. 1-phosphatidyl-1D-myo-inositol (1-18:0, 2-16:1) transport, ER membrane-cell envelope (r_3871)
   1-phosphatidyl-1D-myo-inositol (1-18:0, 2-16:1) (s_3120) <=> 1-phosphatidyl-1D-myo-inositol (1-18:0, 2-16:1) (s_3328)  (cytoplasm)

4. 1-phosphatidyl-1D-myo-inositol (1-18:1, 2-16:1) transport, ER membrane-cell envelope (r_3872)
   1-phosphatidyl-1D-myo-inositol (1-18:1, 2-16:1) (s_3121) <=> 1-phosphatidyl-1D-myo-inositol (1-18:1, 2-16:1) (s_3330)  (cytoplasm)

5. 1-phosphatidyl-1D-myo-inositol (1-16:0, 2-18:1) transport, ER membrane-cell envelope (r_3873)
   1-phosphatidyl-1D-myo-inositol (1-16:0, 2-18:1) (s_3122) <=> 1-phosphatidyl-1D-myo-inositol (1-16:0, 2-18:1) (s_3332)  (cytoplasm)

6. 1-phosphatidyl-1D-myo-inositol (1-16:1, 2-18:1) transport, ER membrane-cell envelope (r_3874)
   1-phosphatidyl-1D-myo-inositol (1-16:1, 2-18:1) (s_3123) <=> 1-phosphatidyl-1D-myo-inositol (1-16:1, 2-18:1) (s_3334)  (cytoplasm)

7. 1-phosphatidyl-1D-myo-inositol (1-18:0, 2-18:1) transport, ER membrane-cell envelope (r_3875)
   1-phosphatidyl-1D-myo-inositol (1-18:0, 2-18:1) (s_3124) <=> 1-phosphatidyl-1D-myo-inositol (1-18:0, 2-18:1) (s_3336)  (cytoplasm)

8. 1-phosphatidyl-1D-myo-inositol (1-18:1, 2-18:1) transport, ER membrane-cell envelope (r_3876)
   1-phosphatidyl-1D-myo-inositol (1-18:1, 2-18:1) (s_3125) <=> 1-phosphatidyl-1D-myo-inositol (1-18:1, 2-18:1) (s_3338)  (cytoplasm)

9. phosphatidylcholine (1-16:0, 2-16:1) transport, ER membrane-cell envelope (r_3877)
   phosphatidylcholine (1-16:0, 2-16:1) (s_3207) <=> phosphatidylcholine (1-16:0, 2-16:1) (s_3448)  (cytoplasm)

10. phosphatidylcholine (1-16:1, 2-16:1) transport, ER membrane-cell envelope (r_3878)
   phosphatidylcholine (1-16:1, 2-16:1) (s_3208) <=> phosphatidylcholine (1-16:1, 2-16:1) (s_3452)  (cytoplasm)

11. phosphatidylcholine (1-18:0, 2-16:1) transport, ER membrane-cell envelope (r_3879)
   phosphatidylcholine (1-18:0, 2-16:1) (s_3209) <=> phosphatidylcholine (1-18:0, 2-16:1) (s_3454)  (cytoplasm)

12. phosphatidylcholine (1-18:1, 2-16:1) transport, ER membrane-cell envelope (r_3880)
   phosphatidylcholine (1-18:1, 2-16:1) (s_3210) <=> phosphatidylcholine (1-18:1, 2-16:1) (s_3456)  (cytoplasm)

13. phosphatidylcholine (1-16:0, 2-18:1) transport, ER membrane-cell envelope (r_3881)
   phosphatidylcholine (1-16:0, 2-18:1) (s_3211) <=> phosphatidylcholine (1-16:0, 2-18:1) (s_3458)  (cytoplasm)

14. phosphatidylcholine (1-16:1, 2-18:1) transport, ER membrane-cell envelope (r_3882)
   phosphatidylcholine (1-16:1, 2-18:1) (s_3212) <=> phosphatidylcholine (1-16:1, 2-18:1) (s_3460)  (cytoplasm)

15. phosphatidylcholine (1-18:0, 2-18:1) transport, ER membrane-cell envelope (r_3883)
   phosphatidylcholine (1-18:0, 2-18:1) (s_3213) <=> phosphatidylcholine (1-18:0, 2-18:1) (s_3461)  (cytoplasm)

16. phosphatidylcholine (1-18:1, 2-18:1) transport, ER membrane-cell envelope (r_3884)
   phosphatidylcholine (1-18:1, 2-18:1) (s_3214) <=> phosphatidylcholine (1-18:1, 2-18:1) (s_3462)  (cytoplasm)

17. phosphatidylethanolamine (1-16:0, 2-16:1) transport, ER membrane-cell envelope (r_3885)
   phosphatidylethanolamine (1-16:0, 2-16:1) (s_3181) <=> phosphatidylethanolamine (1-16:0, 2-16:1) (s_3465)  (cytoplasm)
   Genes: DRS2 [YAL026C]

18. phosphatidylethanolamine (1-16:1, 2-16:1) transport, ER membrane-cell envelope (r_3886)
   phosphatidylethanolamine (1-16:1, 2-16:1) (s_3185) <=> phosphatidylethanolamine (1-16:1, 2-16:1) (s_3467)  (cytoplasm)
   Genes: DRS2 [YAL026C]

19. phosphatidylethanolamine (1-18:0, 2-16:1) transport, ER membrane-cell envelope (r_3887)
   phosphatidylethanolamine (1-18:0, 2-16:1) (s_3187) <=> phosphatidylethanolamine (1-18:0, 2-16:1) (s_3469)  (cytoplasm)
   Genes: DRS2 [YAL026C]

20. phosphatidylethanolamine (1-18:1, 2-16:1) transport, ER membrane-cell envelope (r_3888)
   phosphatidylethanolamine (1-18:1, 2-16:1) (s_3189) <=> phosphatidylethanolamine (1-18:1, 2-16:1) (s_3471)  (cytoplasm)
   Genes: DRS2 [YAL026C]

21. phosphatidylethanolamine (1-16:0, 2-18:1) transport, ER membrane-cell envelope (r_3889)
   phosphatidylethanolamine (1-16:0, 2-18:1) (s_3191) <=> phosphatidylethanolamine (1-16:0, 2-18:1) (s_3473)  (cytoplasm)
   Genes: DRS2 [YAL026C]

22. phosphatidylethanolamine (1-16:1, 2-18:1) transport, ER membrane-cell envelope (r_3890)
   phosphatidylethanolamine (1-16:1, 2-18:1) (s_3193) <=> phosphatidylethanolamine (1-16:1, 2-18:1) (s_3474)  (cytoplasm)
   Genes: DRS2 [YAL026C]

23. phosphatidylethanolamine (1-18:0, 2-18:1) transport, ER membrane-cell envelope (r_3891)
   phosphatidylethanolamine (1-18:0, 2-18:1) (s_3195) <=> phosphatidylethanolamine (1-18:0, 2-18:1) (s_3475)  (cytoplasm)
   Genes: DRS2 [YAL026C]

24. phosphatidylethanolamine (1-18:1, 2-18:1) transport, ER membrane-cell envelope (r_3892)
   phosphatidylethanolamine (1-18:1, 2-18:1) (s_3197) <=> phosphatidylethanolamine (1-18:1, 2-18:1) (s_3476)  (cytoplasm)
   Genes: DRS2 [YAL026C]

25. phosphatidyl-L-serine (1-16:0, 2-16:1) transport, ER membrane-cell envelope (r_3893)
   phosphatidyl-L-serine (1-16:0, 2-16:1) (s_3109) <=> phosphatidyl-L-serine (1-16:0, 2-16:1) (s_3478)  (cytoplasm)
   Genes: NEO1 [YIL048W]

26. phosphatidyl-L-serine (1-16:1, 2-16:1) transport, ER membrane-cell envelope (r_3894)
   phosphatidyl-L-serine (1-16:1, 2-16:1) (s_3110) <=> phosphatidyl-L-serine (1-16:1, 2-16:1) (s_3480)  (cytoplasm)
   Genes: NEO1 [YIL048W]

27. phosphatidyl-L-serine (1-18:0, 2-16:1) transport, ER membrane-cell envelope (r_3895)
   phosphatidyl-L-serine (1-18:0, 2-16:1) (s_3111) <=> phosphatidyl-L-serine (1-18:0, 2-16:1) (s_3482)  (cytoplasm)
   Genes: NEO1 [YIL048W]

28. phosphatidyl-L-serine (1-18:1, 2-16:1) transport, ER membrane-cell envelope (r_3896)
   phosphatidyl-L-serine (1-18:1, 2-16:1) (s_3112) <=> phosphatidyl-L-serine (1-18:1, 2-16:1) (s_3484)  (cytoplasm)
   Genes: NEO1 [YIL048W]

29. phosphatidyl-L-serine (1-16:0, 2-18:1) transport, ER membrane-cell envelope (r_3897)
   phosphatidyl-L-serine (1-16:0, 2-18:1) (s_3113) <=> phosphatidyl-L-serine (1-16:0, 2-18:1) (s_3486)  (cytoplasm)
   Genes: NEO1 [YIL048W]

30. phosphatidyl-L-serine (1-16:1, 2-18:1) transport, ER membrane-cell envelope (r_3898)
   phosphatidyl-L-serine (1-16:1, 2-18:1) (s_3114) <=> phosphatidyl-L-serine (1-16:1, 2-18:1) (s_3487)  (cytoplasm)
   Genes: NEO1 [YIL048W]

31. phosphatidyl-L-serine (1-18:0, 2-18:1) transport, ER membrane-cell envelope (r_3899)
   phosphatidyl-L-serine (1-18:0, 2-18:1) (s_3115) <=> phosphatidyl-L-serine (1-18:0, 2-18:1) (s_3488)  (cytoplasm)
   Genes: NEO1 [YIL048W]

32. phosphatidyl-L-serine (1-18:1, 2-18:1) transport, ER membrane-cell envelope (r_3900)
   phosphatidyl-L-serine (1-18:1, 2-18:1) (s_3116) <=> phosphatidyl-L-serine (1-18:1, 2-18:1) (s_3489)  (cytoplasm)
   Genes: NEO1 [YIL048W]

33. lignoceric acid transport, cell envelope-ER membrane (r_3901)
   lignoceric acid (s_2864) <=> lignoceric acid (s_2869)  (cytoplasm)

34. cerotic acid transport, cell envelope-ER membrane (r_3902)
   cerotic acid (s_2866) <=> cerotic acid (s_2870)  (cytoplasm)

35. phosphatidate (1-16:0, 2-16:1) transport, cell envelope-ER membrane (r_3903)
   phosphatidate (1-16:0, 2-16:1) (s_3527) <=> phosphatidate (1-16:0, 2-16:1) (s_2954)  (cytoplasm)

36. phosphatidate (1-16:1, 2-16:1) transport, cell envelope-ER membrane (r_3904)
   phosphatidate (1-16:1, 2-16:1) (s_3528) <=> phosphatidate (1-16:1, 2-16:1) (s_2956)  (cytoplasm)

37. phosphatidate (1-18:0, 2-16:1) transport, cell envelope-ER membrane (r_3905)
   phosphatidate (1-18:0, 2-16:1) (s_3529) <=> phosphatidate (1-18:0, 2-16:1) (s_2958)  (cytoplasm)

38. phosphatidate (1-18:1, 2-16:1) transport, cell envelope-ER membrane (r_3906)
   phosphatidate (1-18:1, 2-16:1) (s_3530) <=> phosphatidate (1-18:1, 2-16:1) (s_2960)  (cytoplasm)

39. phosphatidate (1-16:0, 2-18:1) transport, cell envelope-ER membrane (r_3907)
   phosphatidate (1-16:0, 2-18:1) (s_3531) <=> phosphatidate (1-16:0, 2-18:1) (s_2955)  (cytoplasm)

40. phosphatidate (1-16:1, 2-18:1) transport, cell envelope-ER membrane (r_3908)
   phosphatidate (1-16:1, 2-18:1) (s_3532) <=> phosphatidate (1-16:1, 2-18:1) (s_2957)  (cytoplasm)

41. phosphatidate (1-18:0, 2-18:1) transport, cell envelope-ER membrane (r_3909)
   phosphatidate (1-18:0, 2-18:1) (s_3533) <=> phosphatidate (1-18:0, 2-18:1) (s_2959)  (cytoplasm)

42. phosphatidate (1-18:1, 2-18:1) transport, cell envelope-ER membrane (r_3910)
   phosphatidate (1-18:1, 2-18:1) (s_3534) <=> phosphatidate (1-18:1, 2-18:1) (s_2961)  (cytoplasm)

43. 1-phosphatidyl-1D-myo-inositol 4-phosphate (1-16:0, 2-16:1) transport, cell envelope-ER membrane (r_3911)
   1-phosphatidyl-1D-myo-inositol 4-phosphate (1-16:0, 2-16:1) (s_3325) <=> 1-phosphatidyl-1D-myo-inositol 4-phosphate (1-16:0, 2-16:1) (s_3584)  (cytoplasm)

44. 1-phosphatidyl-1D-myo-inositol 4-phosphate (1-16:1, 2-16:1) transport, cell envelope-ER membrane (r_3912)
   1-phosphatidyl-1D-myo-inositol 4-phosphate (1-16:1, 2-16:1) (s_3327) <=> 1-phosphatidyl-1D-myo-inositol 4-phosphate (1-16:1, 2-16:1) (s_3585)  (cytoplasm)

45. 1-phosphatidyl-1D-myo-inositol 4-phosphate (1-18:0, 2-16:1) transport, cell envelope-ER membrane (r_3913)
   1-phosphatidyl-1D-myo-inositol 4-phosphate (1-18:0, 2-16:1) (s_3329) <=> 1-phosphatidyl-1D-myo-inositol 4-phosphate (1-18:0, 2-16:1) (s_3586)  (cytoplasm)

46. 1-phosphatidyl-1D-myo-inositol 4-phosphate (1-18:1, 2-16:1) transport, cell envelope-ER membrane (r_3914)
   1-phosphatidyl-1D-myo-inositol 4-phosphate (1-18:1, 2-16:1) (s_3331) <=> 1-phosphatidyl-1D-myo-inositol 4-phosphate (1-18:1, 2-16:1) (s_3587)  (cytoplasm)

47. 1-phosphatidyl-1D-myo-inositol 4-phosphate (1-16:0, 2-18:1) transport, cell envelope-ER membrane (r_3915)
   1-phosphatidyl-1D-myo-inositol 4-phosphate (1-16:0, 2-18:1) (s_3333) <=> 1-phosphatidyl-1D-myo-inositol 4-phosphate (1-16:0, 2-18:1) (s_3588)  (cytoplasm)

48. 1-phosphatidyl-1D-myo-inositol 4-phosphate (1-16:1, 2-18:1) transport, cell envelope-ER membrane (r_3916)
   1-phosphatidyl-1D-myo-inositol 4-phosphate (1-16:1, 2-18:1) (s_3335) <=> 1-phosphatidyl-1D-myo-inositol 4-phosphate (1-16:1, 2-18:1) (s_3589)  (cytoplasm)

49. 1-phosphatidyl-1D-myo-inositol 4-phosphate (1-18:0, 2-18:1) transport, cell envelope-ER membrane (r_3917)
   1-phosphatidyl-1D-myo-inositol 4-phosphate (1-18:0, 2-18:1) (s_3337) <=> 1-phosphatidyl-1D-myo-inositol 4-phosphate (1-18:0, 2-18:1) (s_3590)  (cytoplasm)

50. 1-phosphatidyl-1D-myo-inositol 4-phosphate (1-18:1, 2-18:1) transport, cell envelope-ER membrane (r_3918)
   1-phosphatidyl-1D-myo-inositol 4-phosphate (1-18:1, 2-18:1) (s_3339) <=> 1-phosphatidyl-1D-myo-inositol 4-phosphate (1-18:1, 2-18:1) (s_3591)  (cytoplasm)

51. 1-phosphatidyl-1D-myo-inositol 4,5-bisphosphate (1-16:0, 2-16:1) transport, cell envelope-ER membrane (r_3919)
   1-phosphatidyl-1D-myo-inositol 4,5-bisphosphate (1-16:0, 2-16:1) (s_3408) <=> 1-phosphatidyl-1D-myo-inositol 4,5-bisphosphate (1-16:0, 2-16:1) (s_3608)  (cytoplasm)

52. 1-phosphatidyl-1D-myo-inositol 4,5-bisphosphate (1-16:1, 2-16:1) transport, cell envelope-ER membrane (r_3920)
   1-phosphatidyl-1D-myo-inositol 4,5-bisphosphate (1-16:1, 2-16:1) (s_3409) <=> 1-phosphatidyl-1D-myo-inositol 4,5-bisphosphate (1-16:1, 2-16:1) (s_3609)  (cytoplasm)

53. 1-phosphatidyl-1D-myo-inositol 4,5-bisphosphate (1-18:0, 2-16:1) transport, cell envelope-ER membrane (r_3921)
   1-phosphatidyl-1D-myo-inositol 4,5-bisphosphate (1-18:0, 2-16:1) (s_3410) <=> 1-phosphatidyl-1D-myo-inositol 4,5-bisphosphate (1-18:0, 2-16:1) (s_3610)  (cytoplasm)

54. 1-phosphatidyl-1D-myo-inositol 4,5-bisphosphate (1-18:1, 2-16:1) transport, cell envelope-ER membrane (r_3922)
   1-phosphatidyl-1D-myo-inositol 4,5-bisphosphate (1-18:1, 2-16:1) (s_3411) <=> 1-phosphatidyl-1D-myo-inositol 4,5-bisphosphate (1-18:1, 2-16:1) (s_3611)  (cytoplasm)

55. 1-phosphatidyl-1D-myo-inositol 4,5-bisphosphate (1-16:0, 2-18:1) transport, cell envelope-ER membrane (r_3923)
   1-phosphatidyl-1D-myo-inositol 4,5-bisphosphate (1-16:0, 2-18:1) (s_3412) <=> 1-phosphatidyl-1D-myo-inositol 4,5-bisphosphate (1-16:0, 2-18:1) (s_3612)  (cytoplasm)

56. 1-phosphatidyl-1D-myo-inositol 4,5-bisphosphate (1-16:1, 2-18:1) transport, cell envelope-ER membrane (r_3924)
   1-phosphatidyl-1D-myo-inositol 4,5-bisphosphate (1-16:1, 2-18:1) (s_3413) <=> 1-phosphatidyl-1D-myo-inositol 4,5-bisphosphate (1-16:1, 2-18:1) (s_3613)  (cytoplasm)

57. 1-phosphatidyl-1D-myo-inositol 4,5-bisphosphate (1-18:0, 2-18:1) transport, cell envelope-ER membrane (r_3925)
   1-phosphatidyl-1D-myo-inositol 4,5-bisphosphate (1-18:0, 2-18:1) (s_3414) <=> 1-phosphatidyl-1D-myo-inositol 4,5-bisphosphate (1-18:0, 2-18:1) (s_3614)  (cytoplasm)

58. 1-phosphatidyl-1D-myo-inositol 4,5-bisphosphate (1-18:1, 2-18:1) transport, cell envelope-ER membrane (r_3926)
   1-phosphatidyl-1D-myo-inositol 4,5-bisphosphate (1-18:1, 2-18:1) (s_3415) <=> 1-phosphatidyl-1D-myo-inositol 4,5-bisphosphate (1-18:1, 2-18:1) (s_3615)  (cytoplasm)

59. zymosteryl palmitoleate transport, ER membrane-cell envelope (r_3927)
   zymosteryl palmitoleate (s_3446) <=> zymosteryl palmitoleate (s_3669)  (cytoplasm)

60. zymosteryl oleate transport, ER membrane-cell envelope (r_3928)
   zymosteryl oleate (s_3445) <=> zymosteryl oleate (s_3670)  (cytoplasm)

Genes: DRS2, NEO1